Cardiolipin Biosynthesis CL(11:0/16:0/18:0/i-21:0) (PW186384)

Organism: Homo sapiens
Category: Metabolic

Description:
Cardiolipin (CL) is an important component of the inner mitochondrial membrane where it constitutes about 20% of the total lipid composition. It is essential for the optimal function of numerous enzymes that are involved in mitochondrial energy metabolism (Wikipedia). Cardiolipin biosynthesis occurs mainly in the mitochondria, but there also exists an alternative synthesis route for CDP-diacylglycerol that takes place in the endoplasmic reticulum. This second route may supplement this pathway. All membrane-localized enzymes are coloured dark green in the image. First, dihydroxyacetone phosphate (or glycerone phosphate) from glycolysis is used by the cytosolic enzyme glycerol-3-phosphate dehydrogenase [NAD(+)] to synthesize sn-glycerol 3-phosphate. Second, the mitochondrial outer membrane enzyme glycerol-3-phosphate acyltransferase esterifies an acyl-group to the sn-1 position of sn-glycerol 3-phosphate to form 1-acyl-sn-glycerol 3-phosphate (lysophosphatidic acid or LPA). Third, the enzyme 1-acyl-sn-glycerol-3-phosphate acyltransferase converts LPA into phosphatidic acid (PA or 1,2-diacyl-sn-glycerol 3-phosphate) by esterifying an acyl-group to the sn-2 position of the glycerol backbone. PA is then transferred to the inner mitochondrial membrane to continue cardiolipin synthesis. Fourth, magnesium-dependent phosphatidate cytidylyltransferase catalyzes the conversion of PA into CDP-diacylglycerol. Fifth, CDP-diacylglycerol--glycerol-3-phosphate 3-phosphatidyltransferase synthesizes phosphatidylglycerophosphate (PGP). Sixth, phosphatidylglycerophosphatase and protein-tyrosine phosphatase dephosphorylates PGP to form phosphatidylglycerol (PG). Last, cardiolipin synthase catalyzes the synthesis of cardiolipin by transferring a phosphatidyl group from a second CDP-diacylglycerol to PG. It requires a divalent metal cation cofactor.

References:
PMID 16678169, PMID 21173190, PMID 22409430, PMID 18238778